One subsystem of Generated by homology with MetaCyc database (JunGeng/Microbiota-D3), a genome-scale metabolic model of an organism or community that the file does not name: 3 reactions and 3 genes.

1. fumarase;fumarate hydratase;fumarase C;fumarase A;fumarase B, EC 4.2.1.2
   (S)-malate <=> fumarate + H2O  (system)
   Genes: WP_008115906.1

2. pyruvate synthase;pyruvate:ferredoxin oxidoreductase;pyruvate ferredoxin oxidoreductase;pyruvate-ferredoxin oxidoreductase, EC 1.2.7.1
   CoA + 2 Oxidized-ferredoxins + pyruvate <=> acetyl-CoA + CO2 + H+ + 2 Reduced-ferredoxins  (system)
   Genes: WP_008118067.1

3. isocitrate dehydrogenase;NADP-dependent isocitrate dehydrogenase;NADP+-dependent isocitrate dehydrogenase, EC 1.1.1.42
   NADP+ + D-threo-isocitrate <=> 2-oxoglutarate + CO2 + NADPH  (system)
   Genes: WP_008120134.1

Subsystem: reductive TCA cycle I